Aminoacyl-tRNA biosynthesis - Ralstonia solanacearum CFBP2957
KEGG pathway rsc00970
Organism: Ralstonia solanacearum CFBP2957 (Prokaryotes > Bacteria > Betaproteobacteria > Ralstonia)
Genes are placed on KEGG's reference pathway by orthology. The organism may not use every step.
Class: Genetic Information Processing > Translation

## Reactions
* L-Tyrosine => L-Tyrosyl-tRNA(Tyr). ATP + L-Tyrosine + tRNA(Tyr) <=> AMP + Diphosphate + L-Tyrosyl-tRNA(Tyr) (R02918, EC 6.1.1.1). Catalysed by tyrosyl-tRNA synthetase: tyrS (RCFBP_20986).
* L-Alanine => L-Alanyl-tRNA. ATP + L-Alanine + tRNA(Ala) <=> AMP + Diphosphate + L-Alanyl-tRNA (R03038, EC 6.1.1.7). Catalysed by alanyl-tRNA synthetase: alaS (RCFBP_20624).
* L-Arginine => L-Arginyl-tRNA(Arg). ATP + L-Arginine + tRNA(Arg) <=> AMP + Diphosphate + L-Arginyl-tRNA(Arg) (R03646, EC 6.1.1.19). Catalysed by arginyl-tRNA synthetase: argS (RCFBP_21206).
* L-Asparaginyl-tRNA(Asn) => L-Aspartyl-tRNA(Asn). L-Asparaginyl-tRNA(Asn) + L-Glutamate + Orthophosphate + ADP <=> L-Aspartyl-tRNA(Asn) + L-Glutamine + ATP + H2O (R04212, EC 6.3.5.6). Catalysed by aspartyl-tRNA(Asn)/glutamyl-tRNA(Gln) amidotransferase subunit A: gatA (RCFBP_21387), RCFBP_20885; aspartyl-tRNA(Asn)/glutamyl-tRNA(Gln) amidotransferase subunit B: gatB (RCFBP_21391); aspartyl-tRNA(Asn)/glutamyl-tRNA(Gln) amidotransferase subunit C: gatC (RCFBP_21386).
* L-Cysteine => L-Cysteinyl-tRNA(Cys). ATP + L-Cysteine + tRNA(Cys) <=> AMP + Diphosphate + L-Cysteinyl-tRNA(Cys) (R03650, EC 6.1.1.16). Catalysed by cysteinyl-tRNA synthetase: cysS (RCFBP_20266); cysteinyl-tRNA synthetase, unknown class: RCFBP_11151.
* L-Glutamine => Glutaminyl-tRNA. ATP + L-Glutamine + tRNA(Gln) <=> AMP + Diphosphate + Glutaminyl-tRNA (R03652, EC 6.1.1.18). Catalysed by glutaminyl-tRNA synthetase: glnS (RCFBP_20629).
* Glutaminyl-tRNA => L-Glutamyl-tRNA(Gln). Glutaminyl-tRNA + L-Glutamate + Orthophosphate + ADP <=> L-Glutamyl-tRNA(Gln) + L-Glutamine + ATP + H2O (R03905, EC 6.3.5.7). Catalysed by aspartyl-tRNA(Asn)/glutamyl-tRNA(Gln) amidotransferase subunit A: gatA, RCFBP_20885; aspartyl-tRNA(Asn)/glutamyl-tRNA(Gln) amidotransferase subunit B: gatB; aspartyl-tRNA(Asn)/glutamyl-tRNA(Gln) amidotransferase subunit C: gatC.
* Glycine => Glycyl-tRNA(Gly). ATP + Glycine + tRNA(Gly) <=> AMP + Diphosphate + Glycyl-tRNA(Gly) (R03654, EC 6.1.1.14). Catalysed by glycyl-tRNA synthetase alpha chain: glyQ (RCFBP_20955); glycyl-tRNA synthetase beta chain: glyS (RCFBP_20957).
* L-Histidine => L-Histidyl-tRNA(His). ATP + L-Histidine + tRNA(His) <=> AMP + Diphosphate + L-Histidyl-tRNA(His) (R03655, EC 6.1.1.21). Catalysed by histidyl-tRNA synthetase: hisS (RCFBP_20217).
* L-Isoleucine => L-Isoleucyl-tRNA(Ile). ATP + L-Isoleucine + tRNA(Ile) <=> AMP + Diphosphate + L-Isoleucyl-tRNA(Ile) (R03656, EC 6.1.1.5). Catalysed by isoleucyl-tRNA synthetase: ileS (RCFBP_10967).
* L-Leucine => L-Leucyl-tRNA. ATP + L-Leucine + tRNA(Leu) <=> AMP + Diphosphate + L-Leucyl-tRNA (R03657, EC 6.1.1.4). Catalysed by leucyl-tRNA synthetase: leuS (RCFBP_10706).
* L-Lysine => L-Lysyl-tRNA. ATP + L-Lysine + tRNA(Lys) <=> AMP + Diphosphate + L-Lysyl-tRNA (R03658, EC 6.1.1.6). Catalysed by lysyl-tRNA synthetase, class II: lysS (RCFBP_20452).
* L-Methionine => L-Methionyl-tRNA. ATP + L-Methionine + tRNA(Met) <=> AMP + Diphosphate + L-Methionyl-tRNA (R03659, EC 6.1.1.10). Catalysed by methionyl-tRNA synthetase: metG (RCFBP_11040).
* L-Methionyl-tRNA + 10-Formyltetrahydrofolate <=> Tetrahydrofolate + N-Formylmethionyl-tRNA (R03940, EC 2.1.2.9). Catalysed by methionyl-tRNA formyltransferase: fmt (RCFBP_21372), pmrIa (RCFBP_20106).
* L-Phenylalanine => L-Phenylalanyl-tRNA(Phe). ATP + L-Phenylalanine + tRNA(Phe) <=> AMP + Diphosphate + L-Phenylalanyl-tRNA(Phe) (R03660, EC 6.1.1.20). Catalysed by phenylalanyl-tRNA synthetase alpha chain: pheS (RCFBP_11576); phenylalanyl-tRNA synthetase beta chain: pheT (RCFBP_11577).
* L-Proline => L-Prolyl-tRNA(Pro). ATP + L-Proline + tRNA(Pro) <=> AMP + Diphosphate + L-Prolyl-tRNA(Pro) (R03661, EC 6.1.1.15). Catalysed by prolyl-tRNA synthetase: proS (RCFBP_10644).
* L-Serine => L-Seryl-tRNA(Ser). ATP + L-Serine + tRNA(Ser) <=> AMP + Diphosphate + L-Seryl-tRNA(Ser) (R03662, EC 6.1.1.11). Catalysed by seryl-tRNA synthetase: serS (RCFBP_11110).
* L-Threonine => L-Threonyl-tRNA(Thr). ATP + L-Threonine + tRNA(Thr) <=> AMP + Diphosphate + L-Threonyl-tRNA(Thr) (R03663, EC 6.1.1.3). Catalysed by threonyl-tRNA synthetase: thrS (RCFBP_11572).
* L-Tryptophan => L-Tryptophanyl-tRNA(Trp). ATP + L-Tryptophan + tRNA(Trp) <=> AMP + Diphosphate + L-Tryptophanyl-tRNA(Trp) (R03664, EC 6.1.1.2). Catalysed by tryptophanyl-tRNA synthetase: trpS (RCFBP_20291).
* L-Valine => L-Valyl-tRNA(Val). ATP + L-Valine + tRNA(Val) <=> AMP + Diphosphate + L-Valyl-tRNA(Val) (R03665, EC 6.1.1.9). Catalysed by valyl-tRNA synthetase: valS (RCFBP_11156).
* L-Aspartate => L-Aspartyl-tRNA(Asp). tRNA(Asp) + L-Aspartate + ATP <=> L-Aspartyl-tRNA(Asp) + Diphosphate + AMP (R05577, EC 6.1.1.12). Catalysed by aspartyl-tRNA synthetase: aspS (RCFBP_21018).
* L-Glutamate => L-Glutamyl-tRNA(Glu). tRNA(Glu) + L-Glutamate + ATP <=> L-Glutamyl-tRNA(Glu) + Diphosphate + AMP (R05578, EC 6.1.1.17). Catalysed by glutamyl-tRNA synthetase: gltX (RCFBP_20254).
* L-Serine => L-Seryl-tRNA(Sec). ATP + L-Serine + tRNA(Sec) <=> AMP + Diphosphate + L-Seryl-tRNA(Sec) (R08218, EC 6.1.1.11). Catalysed by seryl-tRNA synthetase: serS.

## Other genes on the map
* RCFBP_tRNA37: tRNA-Ala [K14218]
* RCFBP_tRNA40: tRNA-Ala [K14218]
* RCFBP_tRNA1: tRNA-Ala [K14218]
* RCFBP_tRNA10: tRNA-Ala [K14218]
* RCFBP_tRNA3: tRNA-Ala [K14218]
* RCFBP_tRNA45: tRNA-Ala [K14218]
* RCFBP_tRNA47: tRNA-Arg [K14219]
* RCFBP_tRNA53: tRNA-Arg [K14219]
* RCFBP_tRNA26: tRNA-Arg [K14219]
* RCFBP_tRNA49: tRNA-Arg [K14219]
* RCFBP_tRNA23: tRNA-Asn [K14220]
* RCFBP_tRNA21: tRNA-Asp [K14221]
* RCFBP_tRNA42: tRNA-Asp [K14221]
* RCFBP_tRNA39: tRNA-Asp [K14221]
* RCFBP_tRNA35: tRNA-Cys [K14222]
* RCFBP_tRNA27: tRNA-Cys [K14222]
* RCFBP_tRNA30: tRNA-Gln [K14223]
* RCFBP_tRNA38: tRNA-Glu [K14224]
* RCFBP_tRNA41: tRNA-Glu [K14224]
* RCFBP_tRNA5: tRNA-Gly [K14225]
* RCFBP_tRNA28: tRNA-Gly [K14225]
* RCFBP_tRNA33: tRNA-Gly [K14225]
* RCFBP_tRNA34: tRNA-Gly [K14225]
* RCFBP_tRNA43: tRNA-His [K14226]
* RCFBP_tRNA2: tRNA-Ile [K14227]
* RCFBP_tRNA44: tRNA-Ile [K14227]
* RCFBP_tRNA9: tRNA-Ile [K14227]
* RCFBP_tRNA13: tRNA-Leu [K14228]
* RCFBP_tRNA51: tRNA-Leu [K14228]
* RCFBP_tRNA24: tRNA-Leu [K14228]
* RCFBP_tRNA22: tRNA-Leu [K14228]
* RCFBP_tRNA19: tRNA-Leu [K14228]
* RCFBP_tRNA25: tRNA-Lys [K14229]
* RCFBP_tRNA32: tRNA-Lys [K14229]
* RCFBP_tRNA12: tRNA-Met [K14230]
* RCFBP_tRNA29: tRNA-Met [K14230]
* RCFBP_tRNA46: tRNA-Met [K14230]
* RCFBP_tRNA31: tRNA-Phe [K14231]
* RCFBP_tRNA52: tRNA-Pro [K14232]
* RCFBP_tRNA16: tRNA-Pro [K14232]
* RCFBP_tRNA18: tRNA-Pro [K14232]
* RCFBP_tRNA36: tRNA-Ser [K14233]
* RCFBP_tRNA11: tRNA-Ser [K14233]
* RCFBP_tRNA50: tRNA-Ser [K14233]
* RCFBP_tRNA14: tRNA-Ser [K14233]
* RCFBP_tRNA6: tRNA-Thr [K14234]
* RCFBP_tRNA48: tRNA-Thr [K14234]
* RCFBP_tRNA8: tRNA-Thr [K14234]
* RCFBP_tRNA7: tRNA-Trp [K14235]
* RCFBP_tRNA4: tRNA-Tyr [K14236]
* RCFBP_tRNA15: tRNA-Val [K14237]
* RCFBP_tRNA17: tRNA-Val [K14237]
* RCFBP_tRNA20: tRNA-Val [K14237]
